Transport in Methanobrevibacter smithii ATCC 35061
Subsystem of KBase model GCF_000016525.1, a genome-scale metabolic model of Methanobrevibacter smithii ATCC 35061. It holds 38 reactions and 11 genes.
The model file names no subsystems; reactions are grouped by the subsystem or pathway that their identifiers have in BiGG, VMH, KEGG or MetaCyc, so a group may be only a fragment of its pathway.

reaction | equation | compartment | EC | gene rule | PMID
Lead (Pb+2) ABC transporter | H2O [cytosol] + ATP [cytosol] + Pb [cytosol] → ADP [cytosol] + Phosphate [cytosol] + H+ [cytosol] + Pb [extracellular space] | several | - | MSM_RS05830 and MSM_RS05700 | -
oligopeptide-transporting ATPase | H2O [cytosol] + ATP [cytosol] + L-alanylglycine [extracellular space] → ADP [cytosol] + Phosphate [cytosol] + H+ [cytosol] + L-alanylglycine [cytosol] | several | 3.6.3.23, 3.A.1.5.- | MSM_RS01470 | -
Dipeptide transport via ABC system (ala-thr) | H2O [cytosol] + ATP [cytosol] + ala-L-Thr-L [extracellular space] → ADP [cytosol] + Phosphate [cytosol] + H+ [cytosol] + ala-L-Thr-L [cytosol] | several | 3.A.1.5.- | MSM_RS01470 | -
Dipeptide transport via ABC system (ala-glu) | H2O [cytosol] + ATP [cytosol] + ala-L-glu-L [extracellular space] → ADP [cytosol] + Phosphate [cytosol] + H+ [cytosol] + ala-L-glu-L [cytosol] | several | 3.A.1.5.- | MSM_RS01470 | -
oligopeptide-transporting ATPase | H2O [cytosol] + ATP [cytosol] + Cys-Gly [extracellular space] → ADP [cytosol] + Phosphate [cytosol] + H+ [cytosol] + Cys-Gly [cytosol] | several | 3.6.3.23, 3.A.1.5.- | MSM_RS01470 | -
Ammonia transport via diffusion | NH3 [extracellular space] ⇌ NH3 [cytosol] | several | - | MSM_RS01135 | -
oligopeptide-transporting ATPase | H2O [cytosol] + ATP [cytosol] + Gly-Met [extracellular space] → ADP [cytosol] + Phosphate [cytosol] + H+ [cytosol] + Gly-Met [cytosol] | several | 3.6.3.23, 3.A.1.5.- | MSM_RS01470 | -
Choline ABC transport | H2O [cytosol] + ATP [cytosol] + Choline sulfate [extracellular space] → ADP [cytosol] + Phosphate [cytosol] + H+ [cytosol] + Choline sulfate [cytosol] | several | - | MSM_RS04985 | -
oligopeptide-transporting ATPase | H2O [cytosol] + ATP [cytosol] + ala-L-asp-L [extracellular space] → ADP [cytosol] + Phosphate [cytosol] + H+ [cytosol] + ala-L-asp-L [cytosol] | several | 3.6.3.23, 3.A.1.5.- | MSM_RS01470 | -
Gly-Phe ABC transporters | H2O [cytosol] + ATP [cytosol] + Gly-Phe [extracellular space] → ADP [cytosol] + Phosphate [cytosol] + H+ [cytosol] + Gly-Phe [cytosol] | several | 3.A.1.5.- | MSM_RS01470 | -
Gly-Cys ABC transporters | H2O [cytosol] + ATP [cytosol] + Gly-Cys [extracellular space] → ADP [cytosol] + Phosphate [cytosol] + H+ [cytosol] + Gly-Cys [cytosol] | several | 3.A.1.5.- | MSM_RS01470 | -
oligopeptide-transporting ATPase | H2O [cytosol] + ATP [cytosol] + Gly-Gln [extracellular space] → ADP [cytosol] + Phosphate [cytosol] + H+ [cytosol] + Gly-Gln [cytosol] | several | 3.6.3.23, 3.A.1.5.- | MSM_RS01470 | -
ATP phosphohydrolase (vitamin B12-importing) | H2O [cytosol] + ATP [cytosol] + Vitamin B12r [extracellular space] → ADP [cytosol] + Phosphate [cytosol] + H+ [cytosol] + Vitamin B12r [cytosol] | several | 3.6.3.33 | MSM_RS07015 | -
Mg2+-importing ATPase | H2O [cytosol] + ATP [cytosol] + Mg [extracellular space] → ADP [cytosol] + Phosphate [cytosol] + H+ [cytosol] + Mg [cytosol] | several | 3.6.3.2, 7.2.2.m | - | -
ZN2t4 | Zn2+ [cytosol] + H+ [extracellular space] + K+ [extracellular space] ⇌ Zn2+ [extracellular space] + H+ [cytosol] + K+ [cytosol] | several | - | MSM_RS08215 | -
Gly-Try ABC transporters | H2O [cytosol] + ATP [cytosol] + Gly-Tyr [extracellular space] → ADP [cytosol] + Phosphate [cytosol] + H+ [cytosol] + Gly-Tyr [cytosol] | several | 3.A.1.5.- | MSM_RS01470 | -
oligopeptide-transporting ATPase | H2O [cytosol] + ATP [cytosol] + Ala-Leu [extracellular space] → ADP [cytosol] + Phosphate [cytosol] + H+ [cytosol] + Ala-Leu [cytosol] | several | 3.6.3.23, 3.A.1.5.- | MSM_RS01470 | -
nitrate-transporting ATPase | H2O [cytosol] + ATP [cytosol] + Nitrate [extracellular space] → ADP [cytosol] + Phosphate [cytosol] + H+ [cytosol] + Nitrate [cytosol] | several | 3.6.3.26, 7.3.2.e | MSM_RS07385 | -
cadminum transport out via antiport | H+ [extracellular space] + K+ [extracellular space] + Cd2+ [cytosol] ⇌ H+ [cytosol] + K+ [cytosol] + Cd2+ [extracellular space] | several | - | MSM_RS08215 | -
oligopeptide-transporting ATPase | H2O [cytosol] + ATP [cytosol] + gly-asp-L [extracellular space] → ADP [cytosol] + Phosphate [cytosol] + H+ [cytosol] + gly-asp-L [cytosol] | several | 3.6.3.23 | MSM_RS01470 | -
Hypoxanthine ion-coupled transport | H+ [extracellular space] + HYXN [extracellular space] ⇌ H+ [cytosol] + HYXN [cytosol] | several | - | MSM_RS08680 | -
Dipeptide transport via ABC system (gly-pro-L) | H2O [cytosol] + ATP [cytosol] + gly-pro-L [extracellular space] → ADP [cytosol] + Phosphate [cytosol] + H+ [cytosol] + gly-pro-L [cytosol] | several | 3.A.1.5.- | MSM_RS01470 | -
Gly-Leu ABC transporters | H2O [cytosol] + ATP [cytosol] + Gly-Leu [extracellular space] → ADP [cytosol] + Phosphate [cytosol] + H+ [cytosol] + Gly-Leu [cytosol] | several | 3.A.1.5.- | MSM_RS01470 | -
Biotin ABC transporter | H2O [cytosol] + ATP [cytosol] + BIOT [extracellular space] → ADP [cytosol] + Phosphate [cytosol] + H+ [cytosol] + BIOT [cytosol] | several | - | MSM_RS02120 | -
O2 transport via diffusion | O2 [extracellular space] ⇌ O2 [cytosol] | several | - | - | -
Vitamin ABC transport | H2O [cytosol] + ATP [cytosol] + Vitamin B12 [extracellular space] → ADP [cytosol] + Phosphate [cytosol] + H+ [cytosol] + Vitamin B12 [cytosol] | several | - | MSM_RS07015 | -
Dipeptide transport via ABC system (gly-glu) | H2O [cytosol] + ATP [cytosol] + gly-glu-L [extracellular space] → ADP [cytosol] + Phosphate [cytosol] + H+ [cytosol] + gly-glu-L [cytosol] | several | - | MSM_RS01470 | -
oligopeptide-transporting ATPase | H2O [cytosol] + ATP [cytosol] + Ala-Gln [extracellular space] → ADP [cytosol] + Phosphate [cytosol] + H+ [cytosol] + Ala-Gln [cytosol] | several | 3.6.3.23, 3.A.1.5.- | MSM_RS01470 | -
Uracil permease | H+ [extracellular space] + Uracil [extracellular space] ⇌ H+ [cytosol] + Uracil [cytosol] | several | 2.A.40.-.- | MSM_RS01965 | -
Dipeptide transport via ABC system (met-ala) | H2O [cytosol] + ATP [cytosol] + met-L-ala-L [extracellular space] → ADP [cytosol] + Phosphate [cytosol] + H+ [cytosol] + met-L-ala-L [cytosol] | several | 3.A.1.5.- | MSM_RS01470 | -
Dipeptide transport via ABC system (gly-asn) | H2O [cytosol] + ATP [cytosol] + gly-asn-L [extracellular space] → ADP [cytosol] + Phosphate [cytosol] + H+ [cytosol] + gly-asn-L [cytosol] | several | 3.A.1.5.- | MSM_RS01470 | -
oligopeptide-transporting ATPase | H2O [cytosol] + ATP [cytosol] + Ala-His [extracellular space] → ADP [cytosol] + Phosphate [cytosol] + H+ [cytosol] + Ala-His [cytosol] | several | 3.6.3.23, 3.A.1.5.- | MSM_RS01470 | -
CO2 transporter via diffusion | CO2 [extracellular space] ⇌ CO2 [cytosol] | several | - | - | -
cobalt transport in/out via permease (no H+) | Co2+ [extracellular space] → Co2+ [cytosol] | several | - | - | -
sulfate transport in via proton symport | Sulfate [extracellular space] + H+ [extracellular space] → Sulfate [cytosol] + H+ [cytosol] | several | 2.A.53.-.- | - | -
chlorideion transport out via diffusion | Cl- [extracellular space] → Cl- [cytosol] | several | - | - | -
Copper transport via ABC system | H2O [cytosol] + ATP [cytosol] + Cu2+ [extracellular space] → ADP [cytosol] + Phosphate [cytosol] + Cu2+ [cytosol] + H+ [cytosol] | several | - | MSM_RS05830 and MSM_RS05700 | -
Copper-transporting ATPase | H2O [cytosol] + ATP [cytosol] + Cu2+ [cytosol] → ADP [cytosol] + Phosphate [cytosol] + Cu2+ [extracellular space] + H+ [cytosol] | several | 3.6.3.-, 3.6.3.4, 3.A.3.-.- | MSM_RS05830 and MSM_RS05700 | -

Genes: MSM_RS05830, MSM_RS05700, MSM_RS01470, MSM_RS01135, MSM_RS04985, MSM_RS07015, MSM_RS08215, MSM_RS07385, MSM_RS08680, MSM_RS02120, MSM_RS01965